AGORA2 Staphylococcus aureus HI013: genome-scale metabolic model of Staphylococcus aureus HI013 (version 2.01)
AGORA2 reconstructs the metabolism of human-associated microbes: drafts from KBase/ModelSEED refined with the DEMETER pipeline (Heinken et al. 2023, PMID 36658342).

The model has 1411 reactions, 1178 metabolites and 845 genes. Metabolites by compartment: cytosol 1010, extracellular space 168.

Subsystems (reactions, genes):
- Transport, extracellular: 192, 151
- Exchange/demand reaction: 186, 111
- Glycerophospholipid metabolism: 158, 24
- Fatty acid synthesis: 124, 11
- Cell wall biosynthesis: 71, 33
- Nucleotide interconversion: 67, 30
- Valine, leucine, and isoleucine metabolism: 33, 26
- Glycolysis/gluconeogenesis: 32, 32
- Arginine and proline metabolism: 27, 30
- Ubiquinone and other terpenoid-quinone biosynthesis: 24, 11
- Folate metabolism: 24, 18
- Pyrimidine synthesis: 23, 14
- Pyruvate metabolism: 22, 27
- Glycine, serine, alanine, and threonine metabolism: 22, 23
- Citric acid cycle: 21, 21
- Pentose phosphate pathway: 20, 19
- Methionine and cysteine metabolism: 19, 21
- Peptide metabolism: 18, 3
- Histidine metabolism: 17, 17
- Reactions with no subsystem: 15, 21
- Vitamin B2 metabolism: 14, 13
- Aminosugar metabolism: 13, 16
- Vitamin B12 metabolism: 11, 3
- CoA synthesis: 11, 11
- Purine synthesis: 11, 11
- Phenylalanine metabolism: 11, 11
- Purine catabolism: 10, 9
- Heme synthesis: 10, 10
- Pyrimidine catabolism: 10, 4
- NAD metabolism: 10, 8
- Galactose metabolism: 9, 6
- Tryptophan metabolism: 9, 14
- Fatty acid oxidation: 9, 8
- Glutamate metabolism: 9, 10
- Thiamine metabolism: 9, 9
- Lysine metabolism: 8, 9
- Alanine and aspartate metabolism: 8, 8
- Drug metabolism: 7, 4
- Terpenoid backbone biosynthesis: 7, 5
- Glyoxylate and dicarboxylate metabolism: 7, 9
- Glutathione metabolism: 6, 4
- Urea cycle: 6, 8
- Cholesterol metabolism: 6, 5
- Fructose and mannose metabolism: 6, 6
- Propanoate metabolism: 5, 7
- Butanoate metabolism: 5, 5
- Biotin metabolism: 5, 6
- Squalene and cholesterol synthesis: 5, 6
- Starch and sucrose metabolism: 5, 3
- Unassigned: 5, 4
- Beta-alanine metabolism: 4, 3
- Nucleotide salvage pathway: 4, 4
- Vitamin B6 metabolism: 3, 4
- Pentose and glucuronate interconversions: 3, 3
- Tetrahydrobiopterin metabolism: 3, 2
- Naphthalene degradation: 3, 1
- Inositol phosphate metabolism: 3, 1
- Tyrosine metabolism: 3, 4
- ROS detoxification: 3, 8
- Polycyclic aromatic hydrocarbon degradation: 2, 1
- Aminobenzoate degradation: 2, 2
- Methane metabolism: 2, 2
- Oxidative phosphorylation: 2, 5
- tRNA Charging: 2, 2
- Nitrogen metabolism: 2, 1
- Sulfur metabolism: 2, 4
- Benzoate degradation: 1, 1
- Miscellaneous: 1, 0
- Selenoamino acid metabolism: 1, 1
- Biosynthesis of siderophore group nonribosomal peptides: 1, 1
- Lipoate metabolism: 1, 2
- Others: 1, 1